Tyrosine, Tryptophan, and Phenylalanine Metabolism in Pseudomonas putida KT2440
Subsystem of KT2440-Final (SBRG/Pseudomonas_putida_GEMs), a genome-scale metabolic model of Pseudomonas putida KT2440. It holds 19 reactions and 24 genes.
The model file names no subsystems; reactions are grouped by the subsystem or pathway that their identifiers have in BiGG, VMH, KEGG or MetaCyc, so a group may be only a fragment of its pathway.

1. 3 deoxy D arabino heptulosonate 7 phosphate synthetase, EC 4.1.2.15
   D-Erythrose 4-phosphate + H2O + Phosphoenolpyruvate -> 2-Dehydro-3-deoxy-D-arabino-heptonate 7-phosphate + Phosphate  (cytosol)
   Genes: aroF-II [PP_3080] or aroF-I [PP_2324] or aroH [PP_1866]

2. 3 dehydroquinate synthase, EC 4.2.3.4
   2-Dehydro-3-deoxy-D-arabino-heptonate 7-phosphate -> 3-Dehydroquinate + Phosphate  (cytosol)
   Genes: aroB [PP_5078]

3. 3-dehydroquinate dehydratase, irreversible, EC 4.2.1.10
   3-Dehydroquinate -> 3-Dehydroshikimate + H2O  (cytosol)
   Genes: aroQ-I [PP_0560] or aroQ-II [PP_2407] or aroQ-III [PP_3003]

4. shikimate dehydrogenase, EC 1.1.1.25
   3-Dehydroshikimate + H+ + Nicotinamide adenine dinucleotide phosphate - reduced <-> Nicotinamide adenine dinucleotide phosphate + Shikimate  (cytosol)
   Genes: PP_3002 or aroE [PP_0074] or PP_2406 or PP_3768

5. shikimate kinase, EC 2.7.1.71
   ATP + Shikimate -> ADP + H+ + Shikimate 5-phosphate  (cytosol)
   Genes: aroK [PP_5079]

6. 3 phosphoshikimate 1 carboxyvinyltransferase, EC 2.5.1.19
   Phosphoenolpyruvate + Shikimate 5-phosphate <-> 5-O-(1-Carboxyvinyl)-3-phosphoshikimate + Phosphate  (cytosol)
   Genes: PP_1770

7. chorismate synthase, EC 4.2.3.5
   5-O-(1-Carboxyvinyl)-3-phosphoshikimate -> Chorismate + Phosphate  (cytosol)
   Genes: aroC [PP_1830]

8. anthranilate synthase, EC 4.1.3.27
   Chorismate + L-Glutamine -> Anthranilate + L-Glutamate + H+ + Pyruvate  (cytosol)
   Genes: trpE [PP_0417] and pabA [PP_0420]

9. anthranilate phosphoribosyltransferase, EC 2.4.2.18
   Anthranilate + 5-Phospho-alpha-D-ribose 1-diphosphate -> Diphosphate + N-(5-Phospho-D-ribosyl)anthranilate  (cytosol)
   Genes: trpD [PP_0421]

10. phosphoribosylanthranilate isomerase irreversible, EC 5.3.1.24
   N-(5-Phospho-D-ribosyl)anthranilate -> 1-(2-Carboxyphenylamino)-1-deoxy-D-ribulose 5-phosphate  (cytosol)
   Genes: trpF [PP_1995]

11. indole 3 glycerol phosphate synthase, EC 4.1.1.48
   1-(2-Carboxyphenylamino)-1-deoxy-D-ribulose 5-phosphate + H+ -> C'-(3-Indolyl)-glycerol 3-phosphate + CO2 + H2O  (cytosol)
   Genes: trpC [PP_0422]

12. tryptophan synthase indoleglycerol phosphate, EC 4.2.1.20
   C'-(3-Indolyl)-glycerol 3-phosphate + L-Serine -> Glyceraldehyde 3-phosphate + H2O + L-Tryptophan  (cytosol)
   Genes: trpA [PP_0082] and trpB [PP_0083]

13. tryptophan synthase indoleglycerol phosphate, EC 4.2.1.20
   C'-(3-Indolyl)-glycerol 3-phosphate -> Glyceraldehyde 3-phosphate + Indole  (cytosol)
   Genes: trpA [PP_0082] and trpB [PP_0083]

14. tryptophan synthase indole, EC 4.2.1.20
   Indole + L-Serine -> H2O + L-Tryptophan  (cytosol)
   Genes: trpA [PP_0082] and trpB [PP_0083]

15. phenylalanine transaminase, EC 2.6.1.58
   2-Oxoglutarate + L-Phenylalanine <-> L-Glutamate + Phenylpyruvate  (cytosol)
   Genes: tyrB [PP_1972] or amaC [PP_3590]

16. tyrosine transaminase, EC 2.6.1.5
   2-Oxoglutarate + L-Tyrosine <-> 3-(4-Hydroxyphenyl)pyruvate + L-Glutamate  (cytosol)
   Genes: tyrB [PP_4692] or tyrB [PP_1972] or amaC [PP_3590]

17. chorismate mutase, EC 5.4.99.5
   Chorismate -> Prephenate  (cytosol)
   Genes: pheA [PP_1769]

18. prephenate dehydrogenase, EC 1.3.1.12
   Nicotinamide adenine dinucleotide + Prephenate -> 3-(4-Hydroxyphenyl)pyruvate + CO2 + Nicotinamide adenine dinucleotide - reduced  (cytosol)
   Genes: PP_1770

19. prephenate dehydratase, EC 4.2.1.51
   H+ + Prephenate -> CO2 + H2O + Phenylpyruvate  (cytosol)
   Genes: pheA [PP_1769]

Genes: trpD, trpE, pabA, pheA, aroC, aroF-II, aroF-I, aroH, aroB, trpC, tyrB, amaC, PP_1770, trpF, PP_3002, aroE, PP_2406, PP_3768, aroK, trpA, trpB, aroQ-I, aroQ-II, aroQ-III